One subsystem of Path2Models BMID000000141959, a genome-scale metabolic model of Hyphomonas neptunium (strain ATCC 15444): 12 reactions and 14 genes.
The model assigns no subsystems; reactions are grouped by the KEGG pathway of their KEGG reaction, so a group may be only a fragment of its pathway. Arrows are two-way because the pipeline did not curate directions.

reaction | equation | compartment | EC | gene rule | PMID
ATP:FMN adenylyltransferase | H(+) + ATP + flavin mononucleotide <=> diphosphate(3-) + FAD | intracellular | 2.7.7.2 | HNE_0844 or MetaCyc_GI69_844_MONOMER | -
GTP 7,8-8,9-dihydrolase (diphosphate-forming) | 3 H2O + GTP <=> 2 H(+) + diphosphate(3-) + formate + 2,5-diamino-4-hydroxy-6-(5-phosphonatoribosylamino)pyrimidine(3-) | intracellular | 3.5.4.25 | HNE_2056 or MetaCyc_GI69_2057_MONOMER | -
2,5-Diamino-6-hydroxy-4-(5-phosphoribosylamino)-pyrimidine 2-aminohydrolase | H(+) + H2O + 2,5-diamino-4-hydroxy-6-(5-phosphonatoribosylamino)pyrimidine(3-) <=> NH4(+) + 5-amino-6-(5-phospho-D-ribosylamino)uracil | intracellular | 3.5.4.26 | HNE_2058 or MetaCyc_GI69_2059_MONOMER | -
5-amino-6-(5-phosphoribitylamino)uracil:NADP+ 1'-oxidoreductase | H(+) + 5-amino-6-(5-phospho-D-ribosylamino)uracil + NADPH <=> 5-amino-6-(5-phospho-D-ribitylamino)uracil + NADP(+) | intracellular | 1.1.1.193 | HNE_2058 or MetaCyc_GI69_2059_MONOMER | -
R07280 | 5-amino-6-(D-ribitylamino)uracil + phosphate <=> 5-amino-6-(5-phospho-D-ribitylamino)uracil + H2O | intracellular | 3.1.3.- | - | -
FMNH2:NADP+ oxidoreductase | 2 H(+) + flavin mononucleotide + NADPH <=> FMNH2 + NADP(+) | intracellular | 1.5.1.-, 1.5.1.29, 1.5.1.38, 1.5.1.39 | MetaCyc_GI69_1255_MONOMER or MetaCyc_GI69_1809_MONOMER or MetaCyc_GI69_2439_MONOMER | -
FMNH2:NAD+ oxidoreductase | 2 H(+) + NADH(2-) + flavin mononucleotide <=> FMNH2 + NAD(+) | intracellular | 1.5.1.-, 1.5.1.29, 1.5.1.39, 1.5.1.41, 1.5.1.42 | MetaCyc_GI69_194_MONOMER | -
D-ribulose 5-phosphate formate-lyase (L-3,4-dihydroxybutan-2-one 4-phosphate-forming) | H(+) + 1-deoxy-L-glycero-tetrulose 4-phosphate + formate <=> D-ribulose 5-phosphate(2-) | intracellular | 4.1.99.12 | HNE_2056 or MetaCyc_GI69_2057_MONOMER | -
ATP:riboflavin 5'-phosphotransferase | H(+) + flavin mononucleotide + ADP <=> riboflavin + ATP | intracellular | 2.7.1.26 | HNE_0844 or MetaCyc_GI69_844_MONOMER | -
6,7-Dimethyl-8-(1-D-ribityl)lumazine:6,7-dimethyl-8-(1-D-ribityl)lumazine 2,3-butanediyltransferase | H(+) + riboflavin + 5-amino-6-(D-ribitylamino)uracil <=> H(+) + 2 6,7-dimethyl-8-(1-D-ribityl)lumazine | intracellular | 2.5.1.9 | HNE_2057 or MetaCyc_GI69_2058_MONOMER | -
5-amino-6-(D-ribitylamino)uracil butanedionetransferase | H(+) + 6,7-dimethyl-8-(1-D-ribityl)lumazine + 2 H2O + phosphate <=> H(+) + 1-deoxy-L-glycero-tetrulose 4-phosphate + 5-amino-6-(D-ribitylamino)uracil | intracellular | 2.5.1.78, 2.5.1.9 | HNE_2055 or MetaCyc_GI69_2056_MONOMER | -
CTP:riboflavin 5'-phosphotransferase | H(+) + CDP + flavin mononucleotide <=> riboflavin + CTP(3-) | intracellular | 2.7.1.161 | HNE_0844 | -

Subsystem: Riboflavin metabolism